AGORA2 Enterococcus faecalis 1448E03: Urea cycle
Organism: Enterococcus faecalis 1448E03
4 reactions and 2 genes.

- L-Glutamate 5-semialdehyde => 1-Pyrroline-5-carboxylate + Water + proton in the cytosol. L-Glutamate 5-Semialdehyde Dehydratase (Spontaneous), no gene assigned.
- Carbamoyl phosphate + Ornithine <=> L-citrulline + proton + hydrogenphosphate in the cytosol. ornithine carbamoyltransferase (EC 2.1.3.3), encoded by 1151193.3.139_21.peg or 1151193.3.2149_21.peg.
- proton + Ornithine => Carbon dioxide + Putrescine in the cytosol. Ornithine Decarboxylase (EC 4.1.1.17), no gene assigned.
- S-Adenosylmethioninamine + Putrescine => 5-Methylthioadenosine + proton + Spermidine in the cytosol. Spermidine Synthase (EC 2.5.1.16), no gene assigned.

Genes: 1151193.3.139_21.peg, 1151193.3.2149_21.peg